MD3 (SystemsBioinformatics/pub-data): Transport, Inner Membrane
Organism: an organism or community that the file does not name
148 reactions and 77 genes.

1. Na+/ 2,3-Dioxo-L-gulonate symport (periplasm) (23DOGULNt4pp)
   2,3-Dioxo-L-gulonate [periplasm] + Sodium [periplasm] => 2,3-Dioxo-L-gulonate [cytosol] + Sodium [cytosol]
   Genes: BP1862 and BP1864 and BP2669

2. 2-Acyl-sn-glycero-3-phosphatidate (n-C12:0) transporter via facilitated diffusion (periplasm) (2AGPA120tipp)
   2-dodecanoyl-sn-glycerol 3-phosphate [periplasm] => 2-dodecanoyl-sn-glycerol 3-phosphate [cytosol]
   Genes: BP3557

3. 2-Acyl-sn-glycero-3-phosphatidate (n-C14:0) transporter via facilitated diffusion (periplasm) (2AGPA140tipp)
   2-tetradecanoyl-sn-glycerol 3-phosphate [periplasm] => 2-tetradecanoyl-sn-glycerol 3-phosphate [cytosol]
   Genes: BP3557

4. 2-Acyl-sn-glycero-3-phosphatidate (n-C14:1) transporter via facilitated diffusion (periplasm) (2AGPA141tipp)
   2-tetradec-7-enoyl-sn-glycerol 3-phosphate [periplasm] => 2-tetradec-7-enoyl-sn-glycerol 3-phosphate [cytosol]
   Genes: BP3557

5. 2-Acyl-sn-glycero-3-phosphatidate (n-C16:0) transporter via facilitated diffusion (periplasm) (2AGPA160tipp)
   2-hexadecanoyl-sn-glycerol 3-phosphate [periplasm] => 2-hexadecanoyl-sn-glycerol 3-phosphate [cytosol]
   Genes: BP3557

6. 2-Acyl-sn-glycero-3-phosphatidate (n-C16:1) transporter via facilitated diffusion (periplasm) (2AGPA161tipp)
   2-hexadec-9-enoyl-sn-glycerol 3-phosphate [periplasm] => 2-hexadec-9-enoyl-sn-glycerol 3-phosphate [cytosol]
   Genes: BP3557

7. 2-Acyl-sn-glycero-3-phosphatidate (n-C18:0) transporter via facilitated diffusion (periplasm) (2AGPA180tipp)
   2-octadecanoyl-sn-glycerol 3-phosphate [periplasm] => 2-octadecanoyl-sn-glycerol 3-phosphate [cytosol]
   Genes: BP3557

8. 2-Acyl-sn-glycero-3-phosphatidate (n-C18:1) transporter via facilitated diffusion (periplasm) (2AGPA181tipp)
   2-octadec-11-enoyl-sn-glycerol 3-phosphate [periplasm] => 2-octadec-11-enoyl-sn-glycerol 3-phosphate [cytosol]
   Genes: BP3557

9. 2-Acyl-sn-glycero-3-phosphoethanolamine (n-C12:0) transporter via facilitated diffusion (periplasm) (2AGPE120tipp)
   2-Acyl-sn-glycero-3-phosphoethanolamine (n-C12:0) [periplasm] => 2-Acyl-sn-glycero-3-phosphoethanolamine (n-C12:0) [cytosol]
   Genes: BP3557

10. 2-Acyl-sn-glycero-3-phosphoethanolamine (n-C14:0) transporter via facilitated diffusion (periplasm) (2AGPE140tipp)
   2-Acyl-sn-glycero-3-phosphoethanolamine (n-C14:0) [periplasm] => 2-Acyl-sn-glycero-3-phosphoethanolamine (n-C14:0) [cytosol]
   Genes: BP3557

11. 2-Acyl-sn-glycero-3-phosphoethanolamine (n-C14:1) transporter via facilitated diffusion (periplasm) (2AGPE141tipp)
   2-Acyl-sn-glycero-3-phosphoethanolamine (n-C14:1) [periplasm] => 2-Acyl-sn-glycero-3-phosphoethanolamine (n-C14:1) [cytosol]
   Genes: BP3557

12. 2-Acyl-sn-glycero-3-phosphoethanolamine (n-C16:0) transporter via facilitated diffusion (periplasm) (2AGPE160tipp)
   2-Acyl-sn-glycero-3-phosphoethanolamine (n-C16:0) [periplasm] => 2-Acyl-sn-glycero-3-phosphoethanolamine (n-C16:0) [cytosol]
   Genes: BP3557

13. 2-Acyl-sn-glycero-3-phosphoethanolamine (n-C16:1) transporter via facilitated diffusion (periplasm) (2AGPE161tipp)
   2-Acyl-sn-glycero-3-phosphoethanolamine (n-C16:1) [periplasm] => 2-Acyl-sn-glycero-3-phosphoethanolamine (n-C16:1) [cytosol]
   Genes: BP3557

14. 2-Acyl-sn-glycero-3-phosphoethanolamine (n-C18:0) transporter via facilitated diffusion (periplasm) (2AGPE180tipp)
   2-Acyl-sn-glycero-3-phosphoethanolamine (n-C18:0) [periplasm] => 2-Acyl-sn-glycero-3-phosphoethanolamine (n-C18:0) [cytosol]
   Genes: BP3557

15. 2-Acyl-sn-glycero-3-phosphoethanolamine (n-C18:1) transporter via facilitated diffusion (periplasm) (2AGPE181tipp)
   2-Acyl-sn-glycero-3-phosphoethanolamine (n-C18:1) [periplasm] => 2-Acyl-sn-glycero-3-phosphoethanolamine (n-C18:1) [cytosol]
   Genes: BP3557

16. 2-Acyl-sn-glycero-3-phosphoglycerol (n-C12:0) transporter via facilitated diffusion (periplasm) (2AGPG120tipp)
   2-Acyl-sn-glycero-3-phosphoglycerol (n-C12:0) [periplasm] => 2-Acyl-sn-glycero-3-phosphoglycerol (n-C12:0) [cytosol]
   Genes: BP3557

17. 2-Acyl-sn-glycero-3-phosphoglycerol (n-C14:0) transporter via facilitated diffusion (periplasm) (2AGPG140tipp)
   2-Acyl-sn-glycero-3-phosphoglycerol (n-C14:0) [periplasm] => 2-Acyl-sn-glycero-3-phosphoglycerol (n-C14:0) [cytosol]
   Genes: BP3557

18. 2-Acyl-sn-glycero-3-phosphoglycerol (n-C14:1) transporter via facilitated diffusion (periplasm) (2AGPG141tipp)
   2-Acyl-sn-glycero-3-phosphoglycerol (n-C14:1) [periplasm] => 2-Acyl-sn-glycero-3-phosphoglycerol (n-C14:1) [cytosol]
   Genes: BP3557

19. 2-Acyl-sn-glycero-3-phosphoglycerol (n-C16:0) transporter via facilitated diffusion (periplasm) (2AGPG160tipp)
   2-Acyl-sn-glycero-3-phosphoglycerol (n-C16:0) [periplasm] => 2-Acyl-sn-glycero-3-phosphoglycerol (n-C16:0) [cytosol]
   Genes: BP3557

20. 2-Acyl-sn-glycero-3-phosphoglycerol (n-C16:1) transporter via facilitated diffusion (periplasm) (2AGPG161tipp)
   2-Acyl-sn-glycero-3-phosphoglycerol (n-C16:1) [periplasm] => 2-Acyl-sn-glycero-3-phosphoglycerol (n-C16:1) [cytosol]
   Genes: BP3557

21. 2-Acyl-sn-glycero-3-phosphoglycerol (n-C18:0) transporter via facilitated diffusion (periplasm) (2AGPG180tipp)
   2-Acyl-sn-glycero-3-phosphoglycerol (n-C18:0) [periplasm] => 2-Acyl-sn-glycero-3-phosphoglycerol (n-C18:0) [cytosol]
   Genes: BP3557

22. 2-Acyl-sn-glycero-3-phosphoglycerol (n-C18:1) transporter via facilitated diffusion (periplasm) (2AGPG181tipp)
   2-Acyl-sn-glycero-3-phosphoglycerol (n-C18:1) [periplasm] => 2-Acyl-sn-glycero-3-phosphoglycerol (n-C18:1) [cytosol]
   Genes: BP3557

23. H+/Isovalerate symport (periplasm) (3MBt2pp)
   3-Methylbutanoic acid [periplasm] + H+ [periplasm] => 3-Methylbutanoic acid [cytosol] + H+ [cytosol]
   Genes: BP2478

24. Na+/Isovalerate symport (periplasm) (3MBt4pp)
   3-Methylbutanoic acid [periplasm] + Sodium [periplasm] => 3-Methylbutanoic acid [cytosol] + Sodium [cytosol]
   Genes: BP2478

25. 4-hydroxybenzoate transport out via antiporter (4HBZt3pp)
   4-Hydroxybenzoate [cytosol] + H+ [periplasm] => 4-Hydroxybenzoate [periplasm] + H+ [cytosol]
   Genes: BP2289

26. Acetoacetate transport via proton symport  (periplasm) (ACACt2pp)
   Acetoacetate [periplasm] + H+ [periplasm] <=> Acetoacetate [cytosol] + H+ [cytosol]
   Genes: BP0404

27. N-Acetyl-D-galactosamine transport via PEP:Pyr PTS  (periplasm) (ACGALptspp)
   N-Acetyl-D-galactosamine [periplasm] + Phosphoenolpyruvate [cytosol] => N Acetyl D galactosamine 6 phosphate C8H16NO9P [cytosol] + Pyruvate [cytosol]
   Genes: BP1500

28. O-Acetyl-L-serine export via facilitated transport (ACSERtpp)
   O-Acetyl-L-serine [cytosol] => O-Acetyl-L-serine [periplasm]
   Genes: BP0394 or BP2026

29. Acetate reversible transport via proton symport (periplasm) (ACt2rpp)
   Acetate [periplasm] + H+ [periplasm] => Acetate [cytosol] + H+ [cytosol]
   Genes: BP2478

30. Na+/Acetate symport (periplasm) (ACt4pp)
   Acetate [periplasm] + Sodium [periplasm] => Acetate [cytosol] + Sodium [cytosol]
   Genes: BP2478

31. Adenine transport via proton symport (reversible) (periplasm) (ADEt2rpp)
   Adenine [periplasm] + H+ [periplasm] <=> Adenine [cytosol] + H+ [cytosol]
   Genes: BP1715

32. Adenosylcobalamin transport via ABC system (periplasm) (ADOCBLabcpp)
   Adenosylcobalamin [periplasm] + ATP [cytosol] + H2O [cytosol] => Adenosylcobalamin [cytosol] + ADP [cytosol] + H+ [cytosol] + Phosphate [cytosol]
   Genes: BP3596 and BP0344

33. 2-oxoglutarate reversible transport via symport (periplasm) (AKGt2rpp)
   2-Oxoglutarate [periplasm] + H+ [periplasm] <=> 2-Oxoglutarate [cytosol] + H+ [cytosol]
   Genes: BP2549

34. L-alanine transport via ABC system (periplasm) (ALAabcpp)
   L-Alanine [periplasm] + ATP [cytosol] + H2O [cytosol] => ADP [cytosol] + L-Alanine [cytosol] + H+ [cytosol] + Phosphate [cytosol]
   Genes: BP1285 and BP1273 and BP1276 and BP1275 and BP1274

35. D-alanyl-D-alanine (DalaDala) transport via ABC system (periplasm) (ALAALAabcpp)
   D-Alanyl-D-alanine [periplasm] + ATP [cytosol] + H2O [cytosol] => ADP [cytosol] + D-Alanyl-D-alanine [cytosol] + H+ [cytosol] + Phosphate [cytosol]
   Genes: BP2594 or BP2691

36. D-allose transport via ABC system (periplasm) (ALLabcpp)
   D-Allose [periplasm] + ATP [cytosol] + H2O [cytosol] => ADP [cytosol] + D-Allose [cytosol] + H+ [cytosol] + Phosphate [cytosol]
   Genes: BP3718

37. L-arabinose transport via proton antiport (periplasm) (ARBt3ipp)
   L-Arabinose [cytosol] + H+ [periplasm] => L-Arabinose [periplasm] + H+ [cytosol]
   Genes: BP0940

38. L-arginine transport out via proton antiport (cytoplasm to periplasm) (ARGt3pp)
   L-Arginine [cytosol] + H+ [periplasm] => L-Arginine [periplasm] + H+ [cytosol]
   Genes: BP0564

39. L-aspartate transport via ABC system (periplasm) (ASPabcpp), EC 3.6.3.21
   L-Aspartate [periplasm] + ATP [cytosol] + H2O [cytosol] => ADP [cytosol] + L-Aspartate [cytosol] + H+ [cytosol] + Phosphate [cytosol]
   Genes: BP0056 and BP0765 and BP0768 and BP0055

40. L-aspartate uptake via facillitated diffusion (ASPtpp)
   L-Aspartate [periplasm] <=> L-Aspartate [cytosol]
   Genes: BP2143

41. Butanesulfonate transport via ABC system (periplasm) (BUTSO3abcpp)
   ATP [cytosol] + Butanesulfonate [periplasm] + H2O [cytosol] => ADP [cytosol] + Butanesulfonate [cytosol] + H+ [cytosol] + Phosphate [cytosol]
   Genes: BP1708 or BP3705

42. Butyrate transport via proton symport, reversible (periplasm) (BUTt2rpp)
   Butyrate (n-C4:0) [periplasm] + H+ [periplasm] <=> Butyrate (n-C4:0) [cytosol] + H+ [cytosol]
   Genes: BP0404

43. Butyrate transport via sodium symport (periplasm) (BUTt4pp)
   Butyrate (n-C4:0) [periplasm] + Sodium [periplasm] => Butyrate (n-C4:0) [cytosol] + Sodium [cytosol]
   Genes: BP2478

44. Cobinamide transport via ABC system (uptake, periplasm) (CBIuabcpp), EC 3.6.3.33
   ATP [cytosol] + Cobinamide [periplasm] + H2O [cytosol] => ADP [cytosol] + Cobinamide [cytosol] + H+ [cytosol] + Phosphate [cytosol]
   Genes: BP3596 and BP0344

45. Cob(1)alamin transport via ABC system (periplasm) (CBL1abcpp), EC 3.6.3.33
   ATP [cytosol] + Cob(I)alamin [periplasm] + H2O [cytosol] => ADP [cytosol] + Cob(I)alamin [cytosol] + H+ [cytosol] + Phosphate [cytosol]
   Genes: BP3596 and BP0344

46. Cadmium (Cd+2) transport out via proton antiport (periplasm) (CD2t4pp)
   Cadmium [cytosol] + H+ [periplasm] + Potassium [periplasm] => Cadmium [periplasm] + H+ [cytosol] + Potassium [cytosol]
   Genes: BP0828

47. L-Cysteinylglycine (Cys-Gly) transport via ABC system (periplasm) (CGLYabcpp)
   ATP [cytosol] + Cys Gly [periplasm] + H2O [cytosol] => ADP [cytosol] + Cys Gly [cytosol] + H+ [cytosol] + Phosphate [cytosol]
   Genes: BP2691

48. Cobalt transport out via proton antiporter (periplasm) (COBALTt4pp)
   Co2+ [cytosol] + H+ [periplasm] + Potassium [periplasm] => Co2+ [periplasm] + H+ [cytosol] + Potassium [cytosol]
   Genes: BP0828

49. L-carnitine transport via ABC system (periplasm) (CRNabcpp)
   ATP [cytosol] + L-Carnitine [periplasm] + H2O [cytosol] => ADP [cytosol] + L-Carnitine [cytosol] + H+ [cytosol] + Phosphate [cytosol]
   Genes: BP2056 and BP2055

50. D-carnitine transport via ABC system (periplasm) (CRNDabcpp)
   ATP [cytosol] + D-Carnitine [periplasm] + H2O [cytosol] => ADP [cytosol] + D-Carnitine [cytosol] + H+ [cytosol] + Phosphate [cytosol]
   Genes: BP2056 and BP2055

51. Chromate transport via ABC system (periplasm) (CRO4abcpp)
   ATP [cytosol] + Chromate [periplasm] + H2O [cytosol] => ADP [cytosol] + Chromate [cytosol] + H+ [cytosol] + Phosphate [cytosol]
   Genes: BP0966 and BP0969

52. Crotonobetaine transport via ABC system (periplasm) (CTBTabcpp)
   ATP [cytosol] + Crotonobetaine [periplasm] + H2O [cytosol] => ADP [cytosol] + Crotonobetaine [cytosol] + H+ [cytosol] + Phosphate [cytosol]
   Genes: BP2056 and BP2055

53. Copper transport out via permease (no H+) (CUt2pp)
   Cu+ [cytosol] => Cu+ [periplasm]
   Genes: BP2701 or BP1898 or BP0278

54. Cyanate transport via proton symport (periplasm) (CYNTt2pp)
   Cyanate [periplasm] + H+ [periplasm] => Cyanate [cytosol] + H+ [cytosol]
   Genes: BP2879

55. Cystine efflux transport (CYSItpp)
   L Cystine [cytosol] => L Cystine [periplasm]
   Genes: BP2408

56. D-arabinose transport via proton antiport (periplasm) (DARBt3ipp)
   D Arabinose [cytosol] + H+ [periplasm] => D Arabinose [periplasm] + H+ [cytosol]
   Genes: BP0940

57. FAD transporter, periplasm (FADt)
   FAD [cytosol] => FAD [periplasm]
   Genes: BP1230

58. Iron(II) transport out via antiport (periplasm) (FE2t4pp)
   Fe2+ [cytosol] + H+ [periplasm] + Potassium [periplasm] => Fe2+ [periplasm] + H+ [cytosol] + Potassium [cytosol]
   Genes: BP0828

59. FMN transporter, periplasm (FMNt)
   FMN [cytosol] => FMN [periplasm]
   Genes: BP1230

60. F- efflux transport (Ftpp)
   Fluoride [cytosol] => Fluoride [periplasm]
   Genes: BP1217

61. Fumarate transport via diffusion in (periplasm) (FUMt1pp)
   Fumarate [periplasm] <=> Fumarate [cytosol]
   Genes: BP2143

62. Sn-glycerol-3-phosphocholine transport via ABC system (periplasm) (G3PCabcpp)
   ATP [cytosol] + Sn-Glycero-3-phosphocholine [periplasm] + H2O [cytosol] => ADP [cytosol] + Sn-Glycero-3-phosphocholine [cytosol] + H+ [cytosol] + Phosphate [cytosol]
   Genes: BP1283 and BP1284 and BP1281 and BP1282

63. Sn-glycerol-3-phosphoethanolamine transport via ABC system (periplasm) (G3PEabcpp)
   ATP [cytosol] + Sn-Glycero-3-phosphoethanolamine [periplasm] + H2O [cytosol] => ADP [cytosol] + Sn-Glycero-3-phosphoethanolamine [cytosol] + H+ [cytosol] + Phosphate [cytosol]
   Genes: BP1283 and BP1284 and BP1281 and BP1282

64. Sn-glycerol-3-phosphoglycerol transport via ABC system (periplasm) (G3PGabcpp)
   ATP [cytosol] + Glycerophosphoglycerol [periplasm] + H2O [cytosol] => ADP [cytosol] + Glycerophosphoglycerol [cytosol] + H+ [cytosol] + Phosphate [cytosol]
   Genes: BP1283 and BP1284 and BP1281 and BP1282

65. Sn-glycerol-3-phosphoethanolamine transport via ABC system (periplasm) (G3PIabcpp)
   ATP [cytosol] + Sn-Glycero-3-phospho-1-inositol [periplasm] + H2O [cytosol] => ADP [cytosol] + Sn-Glycero-3-phospho-1-inositol [cytosol] + H+ [cytosol] + Phosphate [cytosol]
   Genes: BP1283 and BP1284 and BP1281 and BP1282

66. Sn-glycerol-3-phosphoserine transport via ABC system (periplasm) (G3PSabcpp)
   ATP [cytosol] + Glycerophosphoserine [periplasm] + H2O [cytosol] => ADP [cytosol] + Glycerophosphoserine [cytosol] + H+ [cytosol] + Phosphate [cytosol]
   Genes: BP1283 and BP1284 and BP1281 and BP1282

67. L-glutamine transport via ABC system (periplasm) (GLNabcpp), EC 3.6.3.21
   ATP [cytosol] + L-Glutamine [periplasm] + H2O [cytosol] => ADP [cytosol] + L-Glutamine [cytosol] + H+ [cytosol] + Phosphate [cytosol]
   Genes: BP1574 and BP1573 and BP1575

68. L-glutamate transport via ABC system (periplasm) (GLUabcpp), EC 3.6.3.21
   ATP [cytosol] + L-Glutamate [periplasm] + H2O [cytosol] => ADP [cytosol] + L-Glutamate [cytosol] + H+ [cytosol] + Phosphate [cytosol]
   Genes: BP0056 and BP0765 and BP0768 and BP0055

69. Sn-Glycerol 2-phosphate transport via ABC system (periplasm) (GLYC2Pabcpp)
   ATP [cytosol] + Glycerol 2-phosphate [periplasm] + H2O [cytosol] => ADP [cytosol] + Glycerol 2-phosphate [cytosol] + H+ [cytosol] + Phosphate [cytosol]
   Genes: BP1283 and BP1284 and BP1281 and BP1282

70. Sn-Glycerol 3-phosphate transport via ABC system (periplasm) (GLYC3Pabcpp), EC 3.6.3.20
   ATP [cytosol] + Glycerol 3-phosphate [periplasm] + H2O [cytosol] => ADP [cytosol] + Glycerol 3-phosphate [cytosol] + H+ [cytosol] + Phosphate [cytosol]
   Genes: BP1283 and BP1284 and BP1281 and BP1282

71. Hexanoate transport via proton symport, reversible (periplasm) (HEXt2rpp)
   H+ [periplasm] + Hexanoate (n-C6:0) [periplasm] <=> H+ [cytosol] + Hexanoate (n-C6:0) [cytosol]
   Genes: BP0404

72. L-homoserineserine efflux via proton symport (HOMt2pp)
   H+ [periplasm] + L-Homoserine [cytosol] => H+ [cytosol] + L-Homoserine [periplasm]
   Genes: BP0171

73. L-isoleucine transport via ABC system (periplasm) (ILEabcpp)
   ATP [cytosol] + H2O [cytosol] + L-Isoleucine [periplasm] => ADP [cytosol] + H+ [cytosol] + L-Isoleucine [cytosol] + Phosphate [cytosol]
   Genes: BP1274 and BP1285 and BP1276 and BP1275 and BP1273

74. Indole transport via proton symport, irreversible (periplasm) (INDOLEt2pp)
   H+ [cytosol] + Indole [cytosol] => H+ [periplasm] + Indole [periplasm]
   Genes: BP2075

75. KDO(2)-lipid IV A transport via ABC system (periplasm) (K2L4Aabcpp)
   ATP [cytosol] + H2O [cytosol] + KDO(2)-lipid IV(A) [cytosol] => ADP [cytosol] + H+ [cytosol] + KDO(2)-lipid IV(A) [periplasm] + Phosphate [cytosol]
   Genes: BP2321

76. Lactose transport via proton aniport (periplasm) (LCTSt3ipp)
   H+ [periplasm] + Lactose [cytosol] => H+ [cytosol] + Lactose [periplasm]
   Genes: BP0940

77. L-cysteate transport via ABC system (periplasm) (LCYSTabcpp)
   L-Cysteate [periplasm] + ATP [cytosol] + H2O [cytosol] => L-Cysteate [cytosol] + ADP [cytosol] + H+ [cytosol] + Phosphate [cytosol]
   Genes: BP1708 or BP3705

78. L-leucine transport via ABC system (periplasm) (LEUabcpp)
   ATP [cytosol] + H2O [cytosol] + L-Leucine [periplasm] => ADP [cytosol] + H+ [cytosol] + L-Leucine [cytosol] + Phosphate [cytosol]
   Genes: (BP1274 and BP1273 and BP1276 and BP1275) or (BP1274 and BP1273 and BP1276 and BP1275 and BP1285)

79. L-lysine transport out via proton antiport (cytoplasm to periplasm) (LYSt3pp)
   H+ [periplasm] + L-Lysine [cytosol] => H+ [cytosol] + L-Lysine [periplasm]
   Genes: BP0564

80. Melibiose transport in via antiport (periplasm) (MELIBt3ipp)
   H+ [periplasm] + Melibiose [cytosol] => H+ [cytosol] + Melibiose [periplasm]
   Genes: BP0940

81. Methylpshophonic acid abc transporter (MEPNabcpp)
   ATP [cytosol] + H2O [cytosol] + Methylphosphonic acid [periplasm] => ADP [cytosol] + H+ [cytosol] + Methylphosphonic acid [cytosol] + Phosphate [cytosol]
   Genes: BP3481

82. L-methionine transport via ABC system (periplasm) (METabcpp)
   ATP [cytosol] + H2O [cytosol] + L-Methionine [periplasm] => ADP [cytosol] + H+ [cytosol] + L-Methionine [cytosol] + Phosphate [cytosol]
   Genes: BP2818 and BP2816 and BP2817

83. D-methionine transport via ABC system (periplasm) (METDabcpp)
   ATP [cytosol] + H2O [cytosol] + D-Methionine [periplasm] => ADP [cytosol] + H+ [cytosol] + D-Methionine [cytosol] + Phosphate [cytosol]
   Genes: BP2818 and BP2816 and BP2817

84. Molybdate transport via ABC system (periplasm) (MOBDabcpp), EC 3.6.3.29
   ATP [cytosol] + H2O [cytosol] + Molybdate [periplasm] => ADP [cytosol] + H+ [cytosol] + Molybdate [cytosol] + Phosphate [cytosol]
   Genes: BP0966 and BP0969

85. Nickel transport out via antiport (periplasm) (NI2t4pp)
   H+ [periplasm] + Potassium [periplasm] + Nickel [cytosol] => H+ [cytosol] + Potassium [cytosol] + Nickel [periplasm]
   Genes: BP0828

86. Phosphatidate transport via ABC system (n-C12:0, periplasm) (PA120abcpp)
   ATP [cytosol] + H2O [cytosol] + 1,2-didodecanoyl-sn-glycerol 3-phosphate [cytosol] => ADP [cytosol] + H+ [cytosol] + 1,2-didodecanoyl-sn-glycerol 3-phosphate [periplasm] + Phosphate [cytosol]
   Genes: BP2321

87. Phosphatidate transport via ABC system (n-C14:0, periplasm) (PA140abcpp)
   ATP [cytosol] + H2O [cytosol] + 1,2-ditetradecanoyl-sn-glycerol 3-phosphate [cytosol] => ADP [cytosol] + H+ [cytosol] + 1,2-ditetradecanoyl-sn-glycerol 3-phosphate [periplasm] + Phosphate [cytosol]
   Genes: BP2321

88. Phosphatidate transport via ABC system (n-C14:1, periplasm) (PA141abcpp)
   ATP [cytosol] + H2O [cytosol] + 1,2-ditetradec-7-enoyl-sn-glycerol 3-phosphate [cytosol] => ADP [cytosol] + H+ [cytosol] + 1,2-ditetradec-7-enoyl-sn-glycerol 3-phosphate [periplasm] + Phosphate [cytosol]
   Genes: BP2321

89. Phosphatidate transport via ABC system (n-C16:0, periplasm) (PA160abcpp)
   ATP [cytosol] + H2O [cytosol] + 1,2-dihexadecanoyl-sn-glycerol 3-phosphate [cytosol] => ADP [cytosol] + H+ [cytosol] + 1,2-dihexadecanoyl-sn-glycerol 3-phosphate [periplasm] + Phosphate [cytosol]
   Genes: BP2321

90. Phosphatidate transport via ABC system (n-C16:1, periplasm) (PA161abcpp)
   ATP [cytosol] + H2O [cytosol] + 1,2-dihexadec-9-enoyl-sn-glycerol 3-phosphate [cytosol] => ADP [cytosol] + H+ [cytosol] + 1,2-dihexadec-9-enoyl-sn-glycerol 3-phosphate [periplasm] + Phosphate [cytosol]
   Genes: BP2321

91. Phosphatidate transport via ABC system (n-C18:0, periplasm) (PA180abcpp)
   ATP [cytosol] + H2O [cytosol] + 1,2-dioctadecanoyl-sn-glycerol 3-phosphate [cytosol] => ADP [cytosol] + H+ [cytosol] + 1,2-dioctadecanoyl-sn-glycerol 3-phosphate [periplasm] + Phosphate [cytosol]
   Genes: BP2321

92. Phosphatidate transport via ABC system (n-C18:1, periplasm) (PA181abcpp)
   ATP [cytosol] + H2O [cytosol] + 1,2-dioctadec-11-enoyl-sn-glycerol 3-phosphate [cytosol] => ADP [cytosol] + H+ [cytosol] + 1,2-dioctadec-11-enoyl-sn-glycerol 3-phosphate [periplasm] + Phosphate [cytosol]
   Genes: BP2321

93. Phosphatidylethanolamine transport via ABC system (n-C12:0, periplasm) (PE120abcpp)
   ATP [cytosol] + H2O [cytosol] + Phosphatidylethanolamine (didodecanoyl, n-C12:0) [cytosol] => ADP [cytosol] + H+ [cytosol] + Phosphatidylethanolamine (didodecanoyl, n-C12:0) [periplasm] + Phosphate [cytosol]
   Genes: BP2321

94. Phosphatidylethanolamine transport via ABC system (n-C14:0, periplasm) (PE140abcpp)
   ATP [cytosol] + H2O [cytosol] + Phosphatidylethanolamine (ditetradecanoyl, n-C14:0) [cytosol] => ADP [cytosol] + H+ [cytosol] + Phosphatidylethanolamine (ditetradecanoyl, n-C14:0) [periplasm] + Phosphate [cytosol]
   Genes: BP2321

95. Phosphatidylethanolamine transport via ABC system (n-C14:1, periplasm) (PE141abcpp)
   ATP [cytosol] + H2O [cytosol] + Phosphatidylethanolamine (ditetradec-7-enoyl, n-C14:1) [cytosol] => ADP [cytosol] + H+ [cytosol] + Phosphatidylethanolamine (ditetradec-7-enoyl, n-C14:1) [periplasm] + Phosphate [cytosol]
   Genes: BP2321

96. Phosphatidylethanolamine transport via ABC system (n-C16:0, periplasm) (PE160abcpp)
   ATP [cytosol] + H2O [cytosol] + Phosphatidylethanolamine (dihexadecanoyl, n-C16:0) [cytosol] => ADP [cytosol] + H+ [cytosol] + Phosphatidylethanolamine (dihexadecanoyl, n-C16:0) [periplasm] + Phosphate [cytosol]
   Genes: BP2321

97. Phosphatidylethanolamine transport via ABC system (n-C16:1, periplasm) (PE161abcpp)
   ATP [cytosol] + H2O [cytosol] + Phosphatidylethanolamine (dihexadec-9enoyl, n-C16:1) [cytosol] => ADP [cytosol] + H+ [cytosol] + Phosphatidylethanolamine (dihexadec-9enoyl, n-C16:1) [periplasm] + Phosphate [cytosol]
   Genes: BP2321

98. Phosphatidylethanolamine transport via ABC system (n-C18:0, periplasm) (PE180abcpp)
   ATP [cytosol] + H2O [cytosol] + Phosphatidylethanolamine (dioctadecanoyl, n-C18:0) [cytosol] => ADP [cytosol] + H+ [cytosol] + Phosphatidylethanolamine (dioctadecanoyl, n-C18:0) [periplasm] + Phosphate [cytosol]
   Genes: BP2321

99. Phosphatidylethanolamine transport via ABC system (n-C18:1, periplasm) (PE181abcpp)
   ATP [cytosol] + H2O [cytosol] + Phosphatidylethanolamine (dioctadec-11-enoyl, n-C18:1) [cytosol] => ADP [cytosol] + H+ [cytosol] + Phosphatidylethanolamine (dioctadec-11-enoyl, n-C18:1) [periplasm] + Phosphate [cytosol]
   Genes: BP2321

100. Phosphatidylglycerol transport via ABC system (n-C12:0, periplasm) (PG120abcpp)
   ATP [cytosol] + H2O [cytosol] + Phosphatidylglycerol (didodecanoyl, n-C12:0) [cytosol] => ADP [cytosol] + H+ [cytosol] + Phosphatidylglycerol (didodecanoyl, n-C12:0) [periplasm] + Phosphate [cytosol]
   Genes: BP2321

101. Phosphatidylglycerol transport via ABC system (n-C14:0, periplasm) (PG140abcpp)
   ATP [cytosol] + H2O [cytosol] + Phosphatidylglycerol (ditetradecanoyl, n-C14:0) [cytosol] => ADP [cytosol] + H+ [cytosol] + Phosphatidylglycerol (ditetradecanoyl, n-C14:0) [periplasm] + Phosphate [cytosol]
   Genes: BP2321

102. Phosphatidylglycerol transport via ABC system (n-C14:1, periplasm) (PG141abcpp)
   ATP [cytosol] + H2O [cytosol] + Phosphatidylglycerol (ditetradec-7-enoyl, n-C14:1) [cytosol] => ADP [cytosol] + H+ [cytosol] + Phosphatidylglycerol (ditetradec-7-enoyl, n-C14:1) [periplasm] + Phosphate [cytosol]
   Genes: BP2321

103. Phosphatidylglycerol transport via ABC system (n-C16:0, periplasm) (PG160abcpp)
   ATP [cytosol] + H2O [cytosol] + Phosphatidylglycerol (dihexadecanoyl, n-C16:0) [cytosol] => ADP [cytosol] + H+ [cytosol] + Phosphatidylglycerol (dihexadecanoyl, n-C16:0) [periplasm] + Phosphate [cytosol]
   Genes: BP2321

104. Phosphatidylglycerol transport via ABC system (n-C16:1, periplasm) (PG161abcpp)
   ATP [cytosol] + H2O [cytosol] + Phosphatidylglycerol (dihexadec-9-enoyl, n-C16:1) [cytosol] => ADP [cytosol] + H+ [cytosol] + Phosphatidylglycerol (dihexadec-9-enoyl, n-C16:1) [periplasm] + Phosphate [cytosol]
   Genes: BP2321

105. Phosphatidylglycerol transport via ABC system (n-C18:0, periplasm) (PG180abcpp)
   ATP [cytosol] + H2O [cytosol] + Phosphatidylglycerol (dioctadecanoyl, n-C18:0) [cytosol] => ADP [cytosol] + H+ [cytosol] + Phosphatidylglycerol (dioctadecanoyl, n-C18:0) [periplasm] + Phosphate [cytosol]
   Genes: BP2321

106. Phosphatidylglycerol transport via ABC system (n-C18:1, periplasm) (PG181abcpp)
   ATP [cytosol] + H2O [cytosol] + Phosphatidylglycerol (dioctadec-11-enoyl, n-C18:1) [cytosol] => ADP [cytosol] + H+ [cytosol] + Phosphatidylglycerol (dioctadec-11-enoyl, n-C18:1) [periplasm] + Phosphate [cytosol]
   Genes: BP2321

107. Phosphatidylglycerophosphate transport via ABC system (n-C12:0, periplasm) (PGP120abcpp)
   ATP [cytosol] + H2O [cytosol] + Phosphatidylglycerophosphate (didodecanoyl, n-C12:0) [cytosol] => ADP [cytosol] + H+ [cytosol] + Phosphatidylglycerophosphate (didodecanoyl, n-C12:0) [periplasm] + Phosphate [cytosol]
   Genes: BP2321

108. Phosphatidylglycerophosphate transport via ABC system (n-C14:0, periplasm) (PGP140abcpp)
   ATP [cytosol] + H2O [cytosol] + Phosphatidylglycerophosphate (ditetradecanoyl, n-C14:0) [cytosol] => ADP [cytosol] + H+ [cytosol] + Phosphatidylglycerophosphate (ditetradecanoyl, n-C14:0) [periplasm] + Phosphate [cytosol]
   Genes: BP2321

109. Phosphatidylglycerophosphate transport via ABC system (n-C14:1, periplasm) (PGP141abcpp)
   ATP [cytosol] + H2O [cytosol] + Phosphatidylglycerophosphate (ditetradec-7-enoyl, n-C14:1) [cytosol] => ADP [cytosol] + H+ [cytosol] + Phosphatidylglycerophosphate (ditetradec-7-enoyl, n-C14:1) [periplasm] + Phosphate [cytosol]
   Genes: BP2321

110. Phosphatidylglycerophosphate transport via ABC system (n-C16:0, periplasm) (PGP160abcpp)
   ATP [cytosol] + H2O [cytosol] + Phosphatidylglycerophosphate (dihexadecanoyl, n-C16:0) [cytosol] => ADP [cytosol] + H+ [cytosol] + Phosphatidylglycerophosphate (dihexadecanoyl, n-C16:0) [periplasm] + Phosphate [cytosol]
   Genes: BP2321

111. Phosphatidylglycerophosphate transport via ABC system (n-C16:1, periplasm) (PGP161abcpp)
   ATP [cytosol] + H2O [cytosol] + Phosphatidylglycerophosphate (dihexadec-9-enoyl, n-C16:1) [cytosol] => ADP [cytosol] + H+ [cytosol] + Phosphatidylglycerophosphate (dihexadec-9-enoyl, n-C16:1) [periplasm] + Phosphate [cytosol]
   Genes: BP2321

112. Phosphatidylglycerophosphate transport via ABC system (n-C18:0, periplasm) (PGP180abcpp)
   ATP [cytosol] + H2O [cytosol] + Phosphatidylglycerophosphate (dioctadecanoyl, n-C18:0) [cytosol] => ADP [cytosol] + H+ [cytosol] + Phosphatidylglycerophosphate (dioctadecanoyl, n-C18:0) [periplasm] + Phosphate [cytosol]
   Genes: BP2321

113. Phosphatidylglycerophosphate transport via ABC system (n-C18:1, periplasm) (PGP181abcpp)
   ATP [cytosol] + H2O [cytosol] + Phosphatidylglycerophosphate (dioctadec-11-enoyl, n-C18:1) [cytosol] => ADP [cytosol] + H+ [cytosol] + Phosphatidylglycerophosphate (dioctadec-11-enoyl, n-C18:1) [periplasm] + Phosphate [cytosol]
   Genes: BP2321

114. Pantothenate sodium symporter (periplasm) (PNTOt4pp)
   Sodium [periplasm] + (R)-Pantothenate [periplasm] => Sodium [cytosol] + (R)-Pantothenate [cytosol]
   Genes: BP1165

115. H+/Propionate symporter (periplasm) (PPAt2pp)
   H+ [periplasm] + Propionate (n-C3:0) [periplasm] => H+ [cytosol] + Propionate (n-C3:0) [cytosol]
   Genes: BP2478

116. Na+/Propionate symporter (periplasm) (PPAt4pp)
   Sodium [periplasm] + Propionate (n-C3:0) [periplasm] => Sodium [cytosol] + Propionate (n-C3:0) [cytosol]
   Genes: BP2478

117. L-proline transport via ABC system (periplasm) (PROabcpp)
   ATP [cytosol] + H2O [cytosol] + L-Proline [periplasm] => ADP [cytosol] + H+ [cytosol] + Phosphate [cytosol] + L-Proline [cytosol]
   Genes: BP2056 and BP2055

118. L-Prolinylglycine (Pro-Gly) transport via ABC system (periplasm) (PROGLYabcpp)
   ATP [cytosol] + H2O [cytosol] + L-Prolinylglycine [periplasm] => ADP [cytosol] + H+ [cytosol] + Phosphate [cytosol] + L-Prolinylglycine [cytosol]
   Genes: BP2691

119. Putrescine transport via ABC system (periplasm) (PTRCabcpp), EC 3.6.3.31
   ATP [cytosol] + H2O [cytosol] + Putrescine [periplasm] => ADP [cytosol] + H+ [cytosol] + Phosphate [cytosol] + Putrescine [cytosol]
   Genes: BP2348 and BP2347 and BP2346 and BP2345

120. Transport of poly-?-1,6-N-acetyl-D-glucosamine (poly-?-1,6-N-acetyl-D-glucosamine synthase) (PUACGAMtr)
   Poly-?-1,6-N-acetyl-D-glucosamine [cytosol] => Poly-?-1,6-N-acetyl-D-glucosamine [periplasm]
   Genes: BP1942

121. Pyruvate reversible transport via proton symport (periplasm) (PYRt2rpp)
   H+ [periplasm] + Pyruvate [periplasm] => H+ [cytosol] + Pyruvate [cytosol]
   Genes: BP2478

122. Pyruvate transport via sodium symport (PYRt4pp)
   Sodium [periplasm] + Pyruvate [periplasm] => Sodium [cytosol] + Pyruvate [cytosol]
   Genes: BP2478

123. D-ribose transport via ABC system (periplasm) (RIBabcpp), EC 3.6.3.17
   ATP [cytosol] + H2O [cytosol] + D-Ribose [periplasm] => ADP [cytosol] + H+ [cytosol] + Phosphate [cytosol] + D-Ribose [cytosol]
   Genes: BP3718

124. L-serine export via facilitated transport (SERtpp)
   L-Serine [cytosol] => L-Serine [periplasm]
   Genes: BP2026

125. Shikimate transport in via proton symport (periplasm) (SKMt2pp)
   H+ [periplasm] + Shikimate [periplasm] => H+ [cytosol] + Shikimate [cytosol]
   Genes: BP3062

126. Sulfite transport via ABC system (periplasm) (SO3abcpp)
   ATP [cytosol] + H2O [cytosol] + Sulfite [periplasm] => ADP [cytosol] + H+ [cytosol] + Phosphate [cytosol] + Sulfite [cytosol]
   Genes: BP0966 and BP0969

127. Sulfate transport via ABC system (periplasm) (SULabcpp), EC 3.6.3.25
   ATP [cytosol] + H2O [cytosol] + Sulfate [periplasm] => ADP [cytosol] + H+ [cytosol] + Phosphate [cytosol] + Sulfate [cytosol]
   Genes: BP0966 and BP0969

128. Sulfoacetate transport via ABC system (periplasm) (SULFACabcpp)
   ATP [cytosol] + H2O [cytosol] + Sulfoacetate [periplasm] => ADP [cytosol] + H+ [cytosol] + Phosphate [cytosol] + Sulfoacetate [cytosol]
   Genes: BP3705 or BP1708

129. Thiol:disulfide reductase (DsbC) (TDSR1)
   Protein disulfide isomerase II (oxidized) [periplasm] + Fused thiol:disulfide interchange protein (reduced) [cytosol] => Protein disulfide isomerase II (reduced) [periplasm] + Fused thiol:disulfide interchange protein (oxidized) [cytosol]
   Genes: BP3270 and BP3646

130. Thiol:disulfide reductase (DsbG) (TDSR2)
   Fused thiol:disulfide interchange protein (reduced) [cytosol] + Periplasmic disulfide isomerase/thiol-disulphide oxidase (oxidized) [periplasm] => Fused thiol:disulfide interchange protein (oxidized) [cytosol] + Periplasmic disulfide isomerase/thiol-disulphide oxidase (reduced) [periplasm]
   Genes: BP3646

131. L-threonine transport via ABC system (periplasm) (THRabcpp)
   ATP [cytosol] + H2O [cytosol] + L-Threonine [periplasm] => ADP [cytosol] + H+ [cytosol] + Phosphate [cytosol] + L-Threonine [cytosol]
   Genes: BP1274 and BP1285 and BP1276 and BP1275 and BP1273

132. Thiosulfate transport via ABC system (periplasm) (TSULabcpp), EC 3.6.3.25
   ATP [cytosol] + H2O [cytosol] + Thiosulfate [periplasm] => ADP [cytosol] + H+ [cytosol] + Phosphate [cytosol] + Thiosulfate [cytosol]
   Genes: BP0966 and BP0969

133. Tungstate transport via ABC system (periplasm) (TUNGSabcpp), EC 3.6.3.55
   ATP [cytosol] + H2O [cytosol] + Tungstate [periplasm] => ADP [cytosol] + H+ [cytosol] + Phosphate [cytosol] + Tungstate [cytosol]
   Genes: BP0966 and BP0969

134. Uracil transport in via proton symport (periplasm) (URAt2pp_copy2)
   H+ [periplasm] + Uracil [periplasm] <=> H+ [cytosol] + Uracil [cytosol]
   Genes: BP2269

135. L-valine transport via ABC system (periplasm) (VALabcpp)
   ATP [cytosol] + H2O [cytosol] + L-Valine [periplasm] => ADP [cytosol] + H+ [cytosol] + Phosphate [cytosol] + L-Valine [cytosol]
   Genes: BP1274 and BP1285 and BP1276 and BP1275 and BP1273

136. L-xylulose transport in via proton symport (periplasm) (XYLUt2pp)
   H+ [periplasm] + L-Xylulose [periplasm] => H+ [cytosol] + L-Xylulose [cytosol]
   Genes: BP1862 and BP1864 and BP2669

137. Zinc transport out via antiport (periplasm) (ZN2t4pp)
   H+ [periplasm] + Potassium [periplasm] + Zinc [cytosol] => H+ [cytosol] + Potassium [cytosol] + Zinc [periplasm]
   Genes: BP0828

138. Choline transport via proton symport (periplasm) (CHLt2pp)
   Choline [periplasm] + H+ [periplasm] => Choline [cytosol] + H+ [cytosol]
   Genes: BP0804

139. Choline transport via proton antiport (periplasm) (CHLt3pp)
   Choline [cytosol] + H+ [periplasm] => Choline [periplasm] + H+ [cytosol]
   Genes: BP2476

140. L-cysteine export via ABC system (cytoplasm to periplasm) (CYSabc2pp), EC 3.6.3.21
   ATP [cytosol] + L-Cysteine [cytosol] + H2O [cytosol] => ADP [cytosol] + L-Cysteine [periplasm] + H+ [cytosol] + Phosphate [cytosol]
   Genes: BP0262 and BP0263

141. L-cysteine uptake via ABC system (periplasm) (CYSabcpp), EC 3.6.3.21
   ATP [cytosol] + L-Cysteine [periplasm] + H2O [cytosol] => ADP [cytosol] + L-Cysteine [cytosol] + H+ [cytosol] + Phosphate [cytosol]
   Genes: BP1363

142. L-cysteine export via facilitated transport (CYStpp)
   L-Cysteine [cytosol] => L-Cysteine [periplasm]
   Genes: BP0394 or BP2026

143. Glycine betaine transport via ABC system (periplasm) (GLYBabcpp)
   ATP [cytosol] + Glycine betaine [periplasm] + H2O [cytosol] => ADP [cytosol] + Glycine betaine [cytosol] + H+ [cytosol] + Phosphate [cytosol]
   Genes: BP2056 and BP2055

144. Glycine betaine transport via proton antiport (periplasm) (GLYBt3pp)
   Glycine betaine [cytosol] + H+ [periplasm] => Glycine betaine [periplasm] + H+ [cytosol]
   Genes: BP2476

145. Glutathione export via ABC system (cytoplasm to periplasm) (GTHRDabc2pp)
   ATP [cytosol] + Reduced glutathione [cytosol] + H2O [cytosol] => ADP [cytosol] + Reduced glutathione [periplasm] + H+ [cytosol] + Phosphate [cytosol]
   Genes: BP0262 and BP0263

146. Reduced glutathione via ABC system (periplasm) (GTHRDabcpp)
   ATP [cytosol] + Reduced glutathione [periplasm] + H2O [cytosol] => ADP [cytosol] + Reduced glutathione [cytosol] + H+ [cytosol] + Phosphate [cytosol]
   Genes: BP2394 and BP2396 and BP2395 and BP2397

147. Succinate transport via diffusion in (periplasm) (SUCCt1pp)
   Succinate [periplasm] <=> Succinate [cytosol]
   Genes: BP2143

148. Tartrate/succinate antiporter (periplasm) (TARTRt7pp)
   Succinate [cytosol] + L-tartrate [periplasm] <=> Succinate [periplasm] + L-tartrate [cytosol]
   Genes: BP0380

Genes: BP1862, BP1864, BP2669, BP3557, BP2478, BP2289, BP0404, BP1500, BP0394, BP2026, BP1715, BP3596, BP0344, BP2549, BP1285, BP1273, BP1276, BP1275, BP1274, BP2594, BP2691, BP3718, BP0940, BP0564, BP0056, BP0765, BP0768, BP0055, BP2143, BP1708, BP3705, BP0828, BP0804, BP2476, BP2056, BP2055, BP0966, BP0969, BP2701, BP1898, BP0278, BP2879, BP0262, BP0263, BP1363, BP2408, BP1230, BP1217, BP1283, BP1284, BP1281, BP1282, BP1574, BP1573, BP1575, BP2394, BP2396, BP2395, BP2397, BP0171, BP2075, BP2321, BP3481, BP2818, BP2816, BP2817, BP1165, BP2348, BP2347, BP2346, BP2345, BP1942, BP3062, BP0380, BP3270, BP3646, BP2269